A KEGG organism pathway
Organism: Treponema sp. OMZ 803 (Prokaryotes > Bacteria > Spirochaetota > Treponema)
Projected from a reference pathway through KEGG orthologs, so not all of it need apply to this organism.
Only part of this genome's gene assignments is listed here.

Reactions
- D-Glucose 1-phosphate => ADP-glucose. ATP + D-Glucose 1-phosphate <=> Diphosphate + ADP-glucose (R00948, EC 2.7.7.27). Catalysed by glucose-1-phosphate adenylyltransferase: ABH09_03645.
- Starch => Maltodextrin. Starch + n H2O <=> (n+1) Maltodextrin (R11261, EC 3.2.1.68). Catalysed by isoamylase: glgX (ABH09_02200).
- Starch => D-Glucose 1-phosphate. Starch + Orthophosphate <=> Amylose + D-Glucose 1-phosphate (R02111, EC 2.4.1.1). Catalysed by glycogen phosphorylase: ABH09_02195; 4-alpha-glucanotransferase: malQ (ABH09_00685), ABH09_11760.
- Maltose => D-Glucose + Amylose. Amylose + n D-Glucose <=> n Maltose (R05196, EC 2.4.1.25). Catalysed by 4-alpha-glucanotransferase: malQ, ABH09_11760.

The pathway described above: Starch and sucrose metabolism - Treponema sp. OMZ 803
KEGG pathway trp00500
Class: Metabolism > Carbohydrate metabolism

Modules complete in this genome
- Glycogen degradation, glycogen => glucose-6P (M00855)
